incomplete reductive TCA cycle in an organism or community that the file does not name
Subsystem of L_lactis_NZ9000 (DriesClose/Validation-PaRMMoSaHN), a genome-scale metabolic model of an organism or community that the file does not name. It holds 11 reactions and 2 genes.

- L-Malate <=> H2O + Fumarate in the cytosol. (S)-malate hydro-lyase (fumarate-forming) (EC 4.2.1.2), no gene assigned.
- Fumarate + Menaquinol 8 => Succinate + Menaquinone 8 in the cytosol. fumarate reductase (EC 1.3.5.1), encoded by KDHFCO_02040.
- ATP + CoA + Succinate <=> Phosphate + ADP + Succinyl-CoA in the cytosol. Succinate:CoA ligase (ADP-forming) (EC 6.2.1.5), no gene assigned.
- Succinate + Ubiquinone-8 => Fumarate + Ubiquinol-8 in the cytosol. fumarate reductase complex (i.e. FRD, involved in anaerobic respiration, repressed in aerobic respiration) (EC 1.3.5.1), no gene assigned.
- Fumarate + 2-Demethylmenaquinol 8 => Succinate + 2-Demethylmenaquinone 8 in the cytosol. fumarate reductase (EC 1.3.5.1), encoded by KDHFCO_02040.
- Succinate + Ubiquinone-6 => Fumarate + Ubiquinol-6 in the cytosol. Succinic dehydrogenase (EC 1.3.5.1), no gene assigned.
- Fumarate [cytosol] + mql7 [extracellular space] <=> Succinate [cytosol] + Menaquinone 7 [extracellular space]. succinate dehydrogenase (menaquinol 7:0 proton) (EC 1.3.5.1), encoded by KDHFCO_02040.
- Fumarate [cytosol] + methymenaquinol 7 [extracellular space] => Succinate [cytosol] + methylmenaquinone 7 [extracellular space]. succinate dehydrogenase (methylmenaquinol 7: 0proton) (EC 1.3.5.1), encoded by KDHFCO_02040.
- H+ + ATP + CoA + Itaconate <=> Phosphate + ADP + Itaconyl-CoA in the cytosol. Itaconate:CoA ligase (ADP-forming) (EC 6.2.1.5), no gene assigned.
- H+ + CO2 + Acetyl-CoA + 2 Reducedferredoxin <=> Pyruvate + CoA + 2 Oxidizedferredoxin in the cytosol. pyruvate ferredoxin oxidoreductase (EC 1.2.7.1), no gene assigned.
- Pyruvate + ATP + H2CO3 => Phosphate + H+ + ADP + Oxaloacetate in the cytosol. Pyruvate:carbon-dioxide ligase (ADP-forming) (EC 6.4.1.1), encoded by KDHFCO_03370.

Genes: KDHFCO_03370, KDHFCO_02040